E. coli iJR904 (bioasp/meneco-pp): Murein Biosynthesis
Organism: an organism or community that the file does not name
14 reactions.
The model file names no subsystems; reactions are grouped by the subsystem or pathway that their identifiers have in BiGG, VMH, KEGG or MetaCyc, so a group may be only a fragment of its pathway.

1. Murein D,D-carboxypeptidase (murein5px4p) (periplasm), EC 3.4.16.4
   H2O + Two disacharide linked murein units, pentapeptide crosslinked tetrapeptide (A2pm->D-ala) (middle of chain) -> Two disacharide linked murein units, tetrapeptide corsslinked tetrapeptide (A2pm->D-ala) (middle of chain) + ala-D  (periplasm)

2. Murein L,D-carboxypeptidase (murein5px4p) (periplasm), EC 3.4.17.13
   H2O + Two disacharide linked murein units, pentapeptide crosslinked tetrapeptide (A2pm->D-ala) (middle of chain) -> D-Alanyl-D-alanine + Two disacharide linked murein units, tripeptide crosslinked tetrapeptide (A2pm->D-ala) (middle of chain)  (periplasm)

3. Murein polymerizing transglycosylase
   2 Undecaprenyl-diphospho-N-acetylmuramoyl-(N-acetylglucosamine)-L-ala-D-glu-meso-2,6-diaminopimeloyl-D-ala-D-ala [cytosol] -> 2 H+ [cytosol] + 2 Undecaprenyl diphosphate [cytosol] + Two linked disacharide pentapeptide murein units (uncrosslinked, middle of chain) [periplasm]

4. Murein crosslinking transpeptidase 1B:(A2pm->A2pm) (periplasm)
   Two linked disacharide pentapeptide murein units (uncrosslinked, middle of chain) -> D-Alanyl-D-alanine + Two disacharide linked murein units, pentapeptide corsslinked tripeptide (A2pm->A2pm) (middle of chain)  (periplasm)

5. Murein L,D-carboxypeptidase (murein5px3p) (periplasm), EC 3.4.17.13
   H2O + Two disacharide linked murein units, pentapeptide corsslinked tripeptide (A2pm->A2pm) (middle of chain) -> D-Alanyl-D-alanine + Two disacharide linked murein units, tripeptide crosslinked tripeptide (A2pm->A2pm) (middle of chain)  (periplasm)

6. Murein D,D-carboxypeptidase (murein5p5p) (periplasm), EC 3.4.16.4
   H2O + Two linked disacharide pentapeptide murein units (uncrosslinked, middle of chain) -> Two linked disacharide pentapeptide and tetrapeptide murein units (uncrosslinked, middle of chain) + ala-D  (periplasm)

7. Murein D,D-carboxypeptidase (murein5p4p) (periplasm), EC 3.4.16.4
   H2O + Two linked disacharide pentapeptide and tetrapeptide murein units (uncrosslinked, middle of chain) -> Two linked disacharide tetrapeptide murein units (uncrosslinked, middle of chain) + ala-D  (periplasm)

8. Murein L,D-carboxypeptidase (murein4p4p) (periplasm), EC 3.4.17.13
   H2O + Two linked disacharide tetrapeptide murein units (uncrosslinked, middle of chain) -> Two linked disacharide tetrapeptide and tripeptide murein units (uncrosslinked, middle of chain) + ala-D  (periplasm)

9. Murein L,D-carboxypeptidase (murein4p3p) (periplasm), EC 3.4.17.13
   H2O + Two linked disacharide tetrapeptide and tripeptide murein units (uncrosslinked, middle of chain) -> Two linked disacharide tripeptide murein units (uncrosslinked, middle of chain) + ala-D  (periplasm)

10. Murein L,D-carboxypeptidase (murein5p5p) (periplasm), EC 3.4.17.13
   H2O + Two linked disacharide pentapeptide murein units (uncrosslinked, middle of chain) -> D-Alanyl-D-alanine + Two linked disacharide pentapeptide and tripeptide murein units (uncrosslinked, middle of chain)  (periplasm)

11. Murein D,D-carboxypeptidase (murein5p3p) (periplasm), EC 3.4.16.4
   H2O + Two linked disacharide pentapeptide and tripeptide murein units (uncrosslinked, middle of chain) -> Two linked disacharide tetrapeptide and tripeptide murein units (uncrosslinked, middle of chain) + ala-D  (periplasm)

12. Murein polymerizing transglycosylase 2 (three linked units)
   Two linked disacharide pentapeptide murein units (uncrosslinked, middle of chain) [periplasm] + Undecaprenyl-diphospho-N-acetylmuramoyl-(N-acetylglucosamine)-L-ala-D-glu-meso-2,6-diaminopimeloyl-D-ala-D-ala [cytosol] -> Three linked disacharide pentapeptide murein units (uncrosslinked, middle of chain) [periplasm] + H+ [cytosol] + Undecaprenyl diphosphate [cytosol]

13. Murein crosslinking transpeptidase 1A:(A2pm->D-ala) (periplasm)
   Three linked disacharide pentapeptide murein units (uncrosslinked, middle of chain) -> Three disacharide linked murein units (pentapeptide crosslinked tetrapeptide (A2pm->D-ala) tetrapeptide corsslinked tetrapeptide (A2pm->D-ala)) (middle of chain) + 2 ala-D  (periplasm)

14. Murein D,D-carboxypeptidase (murein5px4px4p) (periplasm), EC 3.4.16.4
   H2O + Three disacharide linked murein units (pentapeptide crosslinked tetrapeptide (A2pm->D-ala) tetrapeptide corsslinked tetrapeptide (A2pm->D-ala)) (middle of chain) -> Three disacharide linked murein units (tetrapeptide crosslinked tetrapeptide (A2pm->D-ala) & tetrapeptide corsslinked tetrapeptide (A2pm->D-ala)) (middle of chain) + ala-D  (periplasm)